Cardiolipin Biosynthesis CL(12:0/14:1(9Z)/15:1(11Z)/23:1(9Z)) (SMP0005824, PW006622)

Organism: Saccharomyces cerevisiae
Category: Metabolite Pathway / Metabolic

Steps:
1. Hydrogen Ion + Glycerone phosphate + NADPH => NADP + Glycerol 3-phosphate
2. (2E)-Hexadecenoyl-CoA + Glycerol 3-phosphate => Coenzyme A + 1-palmitoylglycerol 3-phosphate; catalyst: Glycerol-3-phosphate O-acyltransferase (GPT2, SCT1)
3. Palmityl-CoA + 1-palmitoylglycerol 3-phosphate => Coenzyme A + PA(12:0/14:1(9Z)); catalyst: oleoyl-CoA: lysophosphatidate acyltransferase (LOA1, ALE1, TGL4, SLC1, TGL5)
4. Transport: PA(12:0/14:1(9Z)) [Mitochondrial Outer Membrane] => PA(12:0/14:1(9Z)) [Inner Membrane]; transporter: Ups1/Mdm35p heterodimer (UPS1, MDM35)
5. Transport: PA(12:0/14:1(9Z)) [Endoplasmic Reticulum] => PA(12:0/14:1(9Z)) [Mitochondrial Outer Membrane]; transporter: ERMES COMPLEX (MMM1, MDM12, MDM10, MDM34)
6. PA(12:0/14:1(9Z)) + Cytidine triphosphate + Hydrogen Ion => CDP-DG(12:0/14:1(9Z)) + Pyrophosphate; catalyst: Phosphatidate cytidylyltransferase (CDS1, TAM41); EC 2.7.7.41
7. CDP-DG(12:0/14:1(9Z)) + Glycerol 3-phosphate => Cytidine monophosphate + PGP(16:0/16:0) + Hydrogen Ion; catalyst: CDP-diacylglycerol--glycerol-3-phosphate 3-phosphatidyltransferase (PGS1); EC 2.7.8.5
8. Water + PGP(16:0/16:0) => PG(16:0/16:0) + Phosphate; catalyst: Phosphatidylglycerophosphatase GEP4, mitochondrial (GEP4); EC 3.1.3.27
9. PG(16:0/16:0) + CDP-DG(15:1(11Z)/23:1(9Z)) => Cytidine monophosphate + CL(12:0/14:1(9Z)/15:1(11Z)/23:1(9Z)) + Hydrogen Ion; catalyst: Cardiolipin synthase (CMP-forming) (CRD1); EC 2.7.8.41
10. CL(12:0/14:1(9Z)/15:1(11Z)/23:1(9Z)) => CL(12:0/14:1(9Z)/15:1(11Z)/23:1(9Z)) (the change is not specified)
11. CL(12:0/14:1(9Z)/15:1(11Z)/23:1(9Z)) => 1-MLCL(0:0/16:0/16:0/16:0); catalyst: lipase Cldp1 (CENPK1137D_3078)
12. 1-MLCL(0:0/16:0/16:0/16:0) => 2-MLCL(16:0/16:0/16:0/0:0)
13. 2-MLCL(16:0/16:0/16:0/0:0) => 2-MLCL(16:0/16:0/16:0/0:0) (the change is not specified)
14. 2-MLCL(16:0/16:0/16:0/0:0) => CL(12:0/14:1(9Z)/15:1(11Z)/23:1(9Z)); catalyst: transacylase Taz1p (CENPK1137D_1833)

Proteins:
Glycerol-3-phosphate O-acyltransferase 2 (GPT2, P36148); Glycerol-3-phosphate O-acyltransferase 1 (SCT1, P32784); acyl-CoA:lyso-phospholipid acyltransferase (ALE1, Q08548); Probable 1-acyl-sn-glycerol-3-phosphate acyltransferase (SLC1, P33333); Lipase 4 (TGL4, P36165); Lysophosphatidic acid:oleoyl-CoA acyltransferase 1 (LOA1, Q06508); Lipase 5 (TGL5, Q12043); CDP-diacylglycerol--glycerol-3-phosphate 3-phosphatidyltransferase (PGS1, P25578); Phosphatidate cytidylyltransferase, mitochondrial (TAM41, P53230); Phosphatidylglycerophosphatase GEP4, mitochondrial (GEP4, P38812); Protein UPS1, mitochondrial (UPS1, Q05776); Mitochondrial distribution and morphology protein 34 (MDM34, P53083); Phosphatidate cytidylyltransferase (CDS1, P38221); Mitochondrial distribution and morphology protein 35 (MDM35, O60200); Maintenance of mitochondrial morphology protein 1 (MMM1, P41800); Mitochondrial distribution and morphology protein 10 (MDM10, P18409); Mitochondrial distribution and morphology protein 12 (MDM12, Q92328); Cardiolipin synthase (CMP-forming) (CRD1, Q07560); lipase Cldp1 (CENPK1137D_3078, N1P9W4); transacylase Taz1p (CENPK1137D_1833, N1NWI7)

Metabolites:
(2E)-Hexadecenoyl-CoA; 1-MLCL(0:0/16:0/16:0/16:0); 1-palmitoylglycerol 3-phosphate; 2-MLCL(16:0/16:0/16:0/0:0); CDP-DG(12:0/14:1(9Z)); CDP-DG(15:1(11Z)/23:1(9Z)); CL(12:0/14:1(9Z)/15:1(11Z)/23:1(9Z)); Coenzyme A; Cytidine monophosphate; Cytidine triphosphate; Glycerol 3-phosphate; Glycerone phosphate; Hydrogen Ion; NADP; NADPH; PA(12:0/14:1(9Z)); PG(16:0/16:0); PGP(16:0/16:0); Palmityl-CoA; Phosphate; Pyrophosphate; Water

Summary:
The biosynthesis of cardiolipin (CL) begins in the endoplasmic reticulum. Glycerone phosphate interacts with an NADPH resulting in the release of NADP and glycerol 3-phosphate. Glycerol 3-phosphate reacts with glycerol-3-phosphate O-acyltransferase resulting in the release of 1-acyl-sn-glycerol 3-phosphate (lysophosphatidic acid or LysoPA). The resulting compound reacts with an acyl-CoA via lysophosphatidate acyltransferase, resulting in the release of a phosphatidic acid (PA or 1,2-diacyl-sn-glycerol 3-phosphate). Phosphatidic acid is transported to the mitochondrial outer membrane. Once in, it gets transported into the mitochondrial inner membrane. The phosphatidic acid reacts with cytidine triphosphate through a phosphatidate cytidyltransferase resulting in the release of a CDP-diacylglycerol (CDP-DG). The resulting compound reacts with a glycerol 3-phosphate through a CDP-diacylglycerol-glycerol-3-phosphate 3-phosphatidyltransferase resulting in the release of cytidine monophosphate and phosphatidylglycerophosphate (PGP). PGP reacts with phosphatidylglycerophosphatase GEP4 resulting in the release of phosphatidylglycerol (PG). PG reacts with a CDP-DG through a cardiolipin synthase resulting in the release of CL and cytidine monophosphate. Cardiolipin remodelling begins with the removal of an acyl chain to form 1-monolysocardiolipin (1-MLCL) via the lipase Cld1p. This is followed by the enzyme Taz1p transferring an acyl chain from a phospholipid (e.g. phosphatidylcholine) to reform cardiolipin.

References:
PMID 8196651, PMID 7961476, PMID 15210723, PMID 7476212, PMID 8789261, PMID 9169874, PMID 11544256, PMID 8196765, PMID 24374639, PMID 7608137, PMID 1332308, PMID 8972579, PMID 8203164